Generated by homology with MetaCyc database (JunGeng/Microbiota-D3): formaldehyde assimilation I (serine pathway)
Organism: Lachnospiraceae bacterium
5 reactions and 12 genes.

- (R)-glycerate + NAD(P)+ <=> NADH-P-OR-NOP + hydroxypyruvate + H+ in the system. hydroxypyruvate reductase;hydroxypyruvate oxidoreductase;hydroxypyruvate reductase Me (EC 1.1.1.81), encoded by WP_009254067.1 or WP_009254253.1 or WP_009254257.1 or WP_009254275.1 or WP_009256531.1.
- L-serine + H4PteGlun <=> glycine + (-)CH2H4folate + H2O in the system. serine hydroxymethyltransferase;5,10-methylenetetrahydrofolate:glycine hydroxymethyltransferase (EC 2.1.2.1), encoded by WP_009250870.1.
- ATP + (R)-glycerate => 2-phospho-D-glycerate + ADP + H+ in the system. glycerate 2-kinase (EC 2.7.1.165), encoded by WP_009254251.1 or WP_009255255.1 or WP_025485424.1.
- 2-phospho-D-glycerate <=> 3-phospho-D-glycerate in the system. 2,3-bisphosphoglycerate-dependent phosphoglycerate mutase (EC 5.4.2.11), encoded by WP_009250998.1.
- 2-phospho-D-glycerate <=> phosphoenolpyruvate + H2O in the system. enolase;phosphoglycerate enolase;phosphopyruvate hydratase (EC 4.2.1.11), encoded by WP_009251089.1 or WP_009252897.1.

Genes: WP_009254067.1, WP_009254253.1, WP_009254257.1, WP_009254275.1, WP_009256531.1, WP_009250870.1, WP_009250998.1, WP_009254251.1, WP_009255255.1, WP_025485424.1, WP_009251089.1, WP_009252897.1